Lactobacillus crispatus JV-V01 (Tjmoutinho/Lactobacillus): One carbon pool by folate
Organism: Lactobacillus crispatus
8 reactions and 5 genes.
The model file names no subsystems; reactions are grouped by the subsystem or pathway that their identifiers have in BiGG, VMH, KEGG or MetaCyc, so a group may be only a fragment of its pathway.

reaction | equation | compartment | EC | gene rule | PMID
5,10-methylenetetrahydrofolate:NADP+ oxidoreductase | NADP + 5-10-Methylenetetrahydrofolate <=> NADPH + 5-10-Methenyltetrahydrofolate | cytosol | 1.5.1.5 | 491076_._4_._peg_._929 and 491076_._4_._peg_._929 | -
5,10-Methenyltetrahydrofolate 5-hydrolase(decyclizing) | H2O + 5-10-Methenyltetrahydrofolate <=> H+ + 10-Formyltetrahydrofolate | cytosol | 3.5.4.9 | 491076_._4_._peg_._1040 or (491076_._4_._peg_._929 and 491076_._4_._peg_._929) | -
Formate:tetrahydrofolate ligase (ADP-forming) | ATP + Formate + Tetrahydrofolate <=> ADP + Phosphate + 10-Formyltetrahydrofolate | cytosol | 6.3.4.3 | 491076_._4_._peg_._1040 | -
5-Formyltetrahydrofolate:L-glutamate N-formiminotransferase | L-Glutamate + 5-Formyltetrahydrofolate <=> H+ + Tetrahydrofolate + N-Formyl-L-glutamate | cytosol | 2.1.2.5 | 491076_._4_._peg_._919 | -
5,6,7,8-Tetrahydrofolate:NADP+ oxidoreductase | NADP + Tetrahydrofolate <=> NADPH + H+ + Dihydrofolate | cytosol | 1.5.1.3 | 491076_._4_._peg_._1421 | -
Dihydrofolate:NADP+ oxidoreductase | NADP + Dihydrofolate <=> NADPH + H+ + Folate | cytosol | 1.5.1.3 | 491076_._4_._peg_._1421 | -
5-Formyltetrahydrofolate cyclo-ligase (ADP-forming) | ATP + 5-Formyltetrahydrofolate => ADP + Phosphate + 5-10-Methenyltetrahydrofolate | cytosol | 6.3.3.2 | 491076_._4_._peg_._1109 | -
5-methyltetrahydrofolate:NAD+ oxidoreductase | NADH + H+ + 5-10-Methylenetetrahydrofolate => NAD + 5-Methyltetrahydrofolate | cytosol | 1.5.1.20 | - | -

Genes: 491076_._4_._peg_._929, 491076_._4_._peg_._919, 491076_._4_._peg_._1040, 491076_._4_._peg_._1109, 491076_._4_._peg_._1421